One subsystem of Lactobacillus paracasei subsp. paracasei Lpp226 (Tjmoutinho/Lactobacillus), a genome-scale metabolic model of Lacticaseibacillus paracasei subsp. paracasei Lpp226: 13 reactions and 6 genes.
The model file names no subsystems; reactions are grouped by the subsystem or pathway that their identifiers have in BiGG, VMH, KEGG or MetaCyc, so a group may be only a fragment of its pathway.

1. 2-methylpropanoyl-CoA:enzyme N6-(dihydrolipoyl)lysine S-(2-methylpropanoyl)transferase, EC 2.3.1.168
   Dihydrolipoamide + Isobutyryl-CoA ⇌ CoA + S-(2-Methylpropionyl)-dihydrolipoamide  (cytosol)
   Genes: 1256226_._3_._peg_._2666

2. rxn07431, EC 1.2.4.4
   Lipoamide + 2-Methyl-1-hydroxypropyl-TPP ⇌ TPP + S-(2-Methylpropionyl)-dihydrolipoamide  (cytosol)
   Genes: (1256226_._3_._peg_._2668 or 1256226_._3_._peg_._2669) and 1256226_._3_._peg_._2667

3. rxn07434, EC 1.2.4.4
   TPP + H+ + 3MOP → CO2 + 2-Methyl-1-hydroxybutyl-TPP  (cytosol)
   Genes: (1256226_._3_._peg_._2668 or 1256226_._3_._peg_._2669) and 1256226_._3_._peg_._2667

4. rxn07435, EC 1.2.4.4
   Lipoamide + 2-Methyl-1-hydroxybutyl-TPP ⇌ TPP + S-(2-Methylbutanoyl)-dihydrolipoamide-E  (cytosol)
   Genes: (1256226_._3_._peg_._2668 or 1256226_._3_._peg_._2669) and 1256226_._3_._peg_._2667

5. rxn07433, EC 1.2.4.4
   Lipoamide + 3-Methyl-1-hydroxybutyl-TPP ⇌ TPP + S-(3-Methylbutanoyl)-dihydrolipoamide-E  (cytosol)
   Genes: (1256226_._3_._peg_._2668 or 1256226_._3_._peg_._2669) and 1256226_._3_._peg_._2667

6. rxn07430, EC 1.2.4.4
   TPP + H+ + 3-Methyl-2-oxobutanoate → CO2 + 2-Methyl-1-hydroxypropyl-TPP  (cytosol)
   Genes: (1256226_._3_._peg_._2668 or 1256226_._3_._peg_._2669) and 1256226_._3_._peg_._2667

7. rxn07432, EC 1.2.4.4
   TPP + H+ + 4MOP → CO2 + 3-Methyl-1-hydroxybutyl-TPP  (cytosol)
   Genes: (1256226_._3_._peg_._2668 or 1256226_._3_._peg_._2669) and 1256226_._3_._peg_._2667

8. 3-methylbutanoyl-CoA:enzyme N6-(dihydrolipoyl)lysine S-(3-methylbutanoyl)transferase, EC 2.3.1.168
   Dihydrolipoamide + Isovaleryl-CoA ⇌ CoA + S-(3-Methylbutanoyl)-dihydrolipoamide-E  (cytosol)
   Genes: 1256226_._3_._peg_._2666

9. (S)-2-methylbutanoyl-CoA:enzyme N6-(dihydrolipoyl)lysine S-(2-methylbutanoyl)transferase, EC 2.3.1.168
   Dihydrolipoamide + 2-Methylbutyryl-CoA ⇌ CoA + S-(2-Methylbutanoyl)-dihydrolipoamide-E  (cytosol)
   Genes: 1256226_._3_._peg_._2666

10. L-Isoleucine:2-oxoglutarate aminotransferase, EC 2.6.1.42
   2-Oxoglutarate + L-Isoleucine ⇌ L-Glutamate + 3MOP  (cytosol)
   Genes: 1256226_._3_._peg_._2982

11. L-Valine:2-oxoglutarate aminotransferase, EC 2.6.1.42, 2.6.1.6
   2-Oxoglutarate + L-Valine ⇌ L-Glutamate + 3-Methyl-2-oxobutanoate  (cytosol)
   Genes: 1256226_._3_._peg_._2982

12. L-Leucine:2-oxoglutarate aminotransferase, EC 2.6.1.42, 2.6.1.6, 2.6.1.67
   2-Oxoglutarate + L-Leucine ⇌ L-Glutamate + 4MOP  (cytosol)
   Genes: 1256226_._3_._peg_._2982

13. acetyl-CoA:propanoyl-CoA 2-C-acetyltransferase, EC 2.3.1.16, 2.3.1.9
   Acetyl-CoA + Propionyl-CoA ⇌ CoA + 2-Methylacetoacetyl-CoA  (cytosol)
   Genes: 1256226_._3_._peg_._2102

Genes: 1256226_._3_._peg_._2668, 1256226_._3_._peg_._2669, 1256226_._3_._peg_._2667, 1256226_._3_._peg_._2666, 1256226_._3_._peg_._2982, 1256226_._3_._peg_._2102

Subsystem: Valine, leucine and isoleucine degradation